Cell wall biosynthesis in Escherichia coli P0302308 5
Subsystem of AGORA2 Escherichia coli P0302308 5, a genome-scale metabolic model of Escherichia coli P0302308 5, version 2.01. It holds 36 reactions and 23 genes.

1. Ethanolamine ammonia-lyase, EC 4.3.1.7
   Ethanolamine → Acetaldehyde + Ammonium  (cytosol)
   Genes: ECP03023085_RS15005 or ECP03023085_RS15000

2. glucosamine-1-phosphate N-acetyltransferase, EC 2.3.1.157
   Acetyl-CoA + D-Glucosamine 1-phosphate → N-Acetyl-D-glucosamine 1-phosphate + Coenzyme A + proton  (cytosol)
   Genes: 1116157.3.4434_5_4.peg

3. glutamine synthetase (uaaAgld), EC 6.3.1.2
   ATP + Ammonium + Undecaprenyl-diphospho-N-acetylmuramoyl-(N-acetylglucosamine)-L-alanyl-D-glutamyl-L-lysyl-D-alanyl-D-alanine → ADP + proton + hydrogenphosphate + Undecaprenyl-diphospho-N-acetylmuramoyl-(N-acetylglucosamine)-L-alanyl-D-glutaminyl-L-lysyl-D-alanyl-D-alanine  (cytosol)
   Genes: ECP03023085_RS22910

4. 3-hydroxybutyryl-CoA dehydrogenase, EC 1.1.1.157
   3-hydroxyadipyl-CoA + Nicotinamide adenine dinucleotide → 2 proton + Nicotinamide adenine dinucleotide - reduced + 3-Oxoadipyl-CoA  (cytosol)

5. Hexadecanoyl(palmitoyl)-glycerol-3-phosphate O-acyltransferase
   Glycerol 3-phosphate + fa6coa,Iso-C16:0 CoA Isohexadecanoyl-CoA ⇌ 1-hexadecanoyl-sn-glycerol 3-phosphate + Coenzyme A  (cytosol)
   Genes: ECP03023085_RS24125 or (ECP03023085_RS07935 and ECP03023085_RS18785)

6. phosphoglucosamine mutase, EC 5.4.2.10
   D-Glucosamine 1-phosphate ⇌ D-Glucosamine 6-phosphate  (cytosol)
   Genes: 1116157.3.3848_3.peg

7. Stearoyl-glycerol-3-phosphate O-acyltransferase
   Glycerol 3-phosphate + Stearoyl-CoA (n-C18:0CoA) → 1-octadecanoyl-sn-glycerol 3-phosphate + Coenzyme A  (cytosol)
   Genes: ECP03023085_RS24125 or (ECP03023085_RS07935 and ECP03023085_RS18785)

8. Tetradecanoyl-CoA(myristoyl)-glycerol-3-phosphate O-acyltransferase
   Glycerol 3-phosphate + Tetradecanoyl-CoA (n-C14:0CoA) ⇌ 1-tetradecanoyl-sn-glycerol 3-phosphate + Coenzyme A  (cytosol)
   Genes: ECP03023085_RS24125 or (ECP03023085_RS07935 and ECP03023085_RS18785)

9. dTDP-4-amino-4,6-dideoxy-D-glucose transaminase, EC 2.6.1.59
   dTDP-4-dehydro-6-deoxy-alpha-D-glucose(2-) + L-glutamate → 2-Oxoglutarate + dTDP-4-amino-4,6-dideoxy-D-galactose  (cytosol)
   Genes: ECP03023085_RS22665

10. dTDP-4-amino-4,6-dideoxy-D-glucose acetyltransferase, EC 2.3.1.210
   Acetyl-CoA + dTDP-4-amino-4,6-dideoxy-D-galactose → Coenzyme A + dTDP-4-acetamido-4,6-dideoxy-D-galactose + proton  (cytosol)
   Genes: ECP03023085_RS22660

11. DTDP-4-Dehydrorhamnose 3, 5-Epimerase, EC 5.1.3.13
   dTDP-4-dehydro-6-deoxy-alpha-D-glucose(2-) → dTDP-4-dehydro-6-deoxy-L-mannose(2-)  (cytosol)
   Genes: ECP03023085_RS12840

12. myristoyl-lipoteichoic acid synthesis (n=24), linked, N-acetylglucosamine substituted, EC 2.7.8.-
   Myristoyllipoteichoic acid (n=24), linked, unsubstituted + 24 UDP-N-acetyl-alpha-D-glucosamine(2-) ⇌ 24 proton + Myristoyllipoteichoic acid (n=24), linked, N-acetyl-D-glucosamine + 24 UDP  (cytosol)
   Genes: ECP03023085_RS22630

13. palmitoyl-lipoteichoic acid synthesis (n=24), linked, N-acetylglucosamine substituted, EC 2.7.8.-
   Palmitoyllipoteichoic acid (n=24), linked, unsubstituted + 24 UDP-N-acetyl-alpha-D-glucosamine(2-) ⇌ 24 proton + Palmitoyllipoteichoic acid (n=24), linked, N-acetyl-D-glucosamine + 24 UDP  (cytosol)
   Genes: ECP03023085_RS22630

14. stearoyl-lipoteichoic acid synthesis (n=24), linked, N-acetylglucosamine substituted, EC 2.7.8.-
   Stearoyllipoteichoic acid (n=24), linked, unsubstituted + 24 UDP-N-acetyl-alpha-D-glucosamine(2-) ⇌ 24 proton + Stearoyllipoteichoic acid (n=24), linked, N-acetyl-D-glucosamine + 24 UDP  (cytosol)
   Genes: ECP03023085_RS22630

15. anteisopentadecanoyl-lipoteichoic acid synthesis (n=24), linked, N-acetylglucosamine substituted, EC 2.7.8.-
   Anteisopentadecanoyllipoteichoic acid (n=24), linked, unsubstituted + 24 UDP-N-acetyl-alpha-D-glucosamine(2-) ⇌ Anteisopentadecanoyllipoteichoic acid (n=24), linked, N-acetyl-D-glucosamine + 24 proton + 24 UDP  (cytosol)
   Genes: ECP03023085_RS22630

16. anteisoheptadecanoyl-lipoteichoic acid synthesis (n=24), linked, N-acetylglucosamine substituted, EC 2.7.8.-
   Anteisoheptadecanoyllipoteichoic acid (n=24), linked, unsubstituted + 24 UDP-N-acetyl-alpha-D-glucosamine(2-) ⇌ Anteisoheptadecanoyllipoteichoic acid (n=24), linked, N-acetyl-D-glucosamine + 24 proton + 24 UDP  (cytosol)
   Genes: ECP03023085_RS22630

17. isotetradecanoyl-lipoteichoic acid synthesis (n=24), linked, N-acetylglucosamine substituted, EC 2.7.8.-
   Isotetradecanoyllipoteichoic acid (n=24), linked, unsubstituted + 24 UDP-N-acetyl-alpha-D-glucosamine(2-) ⇌ 24 proton + Isotetradecanoyllipoteichoic acid (n=24), linked, N-acetyl-D-glucosamine + 24 UDP  (cytosol)
   Genes: ECP03023085_RS22630

18. isopentadecanoyl-lipoteichoic acid synthesis (n=24), linked, N-acetylglucosamine substituted, EC 2.7.8.-
   Isopentadecanoyllipoteichoic acid (n=24), linked, unsubstituted + 24 UDP-N-acetyl-alpha-D-glucosamine(2-) ⇌ 24 proton + Isopentadecanoyllipoteichoic acid (n=24), linked, N-acetyl-D-glucosamine + 24 UDP  (cytosol)
   Genes: ECP03023085_RS22630

19. isohexadecanoyl-lipoteichoic acid synthesis (n=24), linked, N-acetylglucosamine substituted, EC 2.7.8.-
   Isohexadecanoyllipoteichoic acid (n=24), linked, unsubstituted + 24 UDP-N-acetyl-alpha-D-glucosamine(2-) ⇌ 24 proton + Isohexadecanoyllipoteichoic acid (n=24), linked, N-acetyl-D-glucosamine + 24 UDP  (cytosol)
   Genes: ECP03023085_RS22630

20. isoheptadecanoyl-lipoteichoic acid synthesis (n=24), linked, N-acetylglucosamine substituted, EC 2.7.8.-
   Isoheptadecanoyllipoteichoic acid (n=24), linked, unsubstituted + 24 UDP-N-acetyl-alpha-D-glucosamine(2-) ⇌ 24 proton + Isoheptadecanoyllipoteichoic acid (n=24), linked, N-acetyl-D-glucosamine + 24 UDP  (cytosol)
   Genes: ECP03023085_RS22630

21. UDP-N-acetylenolpyruvoylglucosamine reductase, EC 1.1.1.158
   proton + Nicotinamide adenine dinucleotide phosphate - reduced + UDP-N-acetyl-3-O-(1-carboxyvinyl)-D-glucosamine → Nicotinamide adenine dinucleotide phosphate + UDP-N-acetylmuramate  (cytosol)
   Genes: ECP03023085_RS23500

22. UDP-N-acetylmuramoyl-L-alanine synthetase, EC 6.3.2.8
   L-alanine + ATP + UDP-N-acetylmuramate → ADP + proton + hydrogenphosphate + UDP-N-acetylmuramoyl-L-alanine  (cytosol)
   Genes: ECP03023085_RS01835

23. UDP-N-acetylmuramoyl-L-alanyl-D-glutamate synthetase, EC 6.3.2.9
   ATP + D-Glutamate + UDP-N-acetylmuramoyl-L-alanine → ADP + proton + hydrogenphosphate + UDP-N-acetylmuramoyl-L-alanyl-D-glutamate  (cytosol)
   Genes: ECP03023085_RS01820

24. UDP-N-acetylmuramoyl-L-alanyl-D-glutamyl-meso-2,6-diaminopimelate synthetase, EC 6.3.2.13
   meso-2,6-Diaminoheptanedioate + ATP + UDP-N-acetylmuramoyl-L-alanyl-D-glutamate → ADP + proton + hydrogenphosphate + UDP-N-acetylmuramoyl-L-alanyl-D-gamma-glutamyl-meso-2,6-diaminopimelate  (cytosol)
   Genes: ECP03023085_RS01805

25. UDP-N-acetylmuramoyl-L-alanyl-D-glutamyl-meso-2,6-diaminopimeloyl-D-alanyl-D-alanine synthetase, EC 6.3.2.15
   D-Alanyl-D-alanine + ATP + UDP-N-acetylmuramoyl-L-alanyl-D-gamma-glutamyl-meso-2,6-diaminopimelate → ADP + proton + hydrogenphosphate + UDP-N-acetylmuramoyl-L-alanyl-D-glutamyl-meso-2,6-diaminopimeloyl-D-alanyl-D-alanine  (cytosol)

26. phospho-N-acetylmuramoyl-pentapeptide-transferase (meso-2,6-diaminopimelate), EC 2.7.8.13
   Undecaprenyl phosphate + UDP-N-acetylmuramoyl-L-alanyl-D-glutamyl-meso-2,6-diaminopimeloyl-D-alanyl-D-alanine → Undecaprenyl-diphospho-N-acetylmuramoyl-L-alanyl-D-glutamyl-meso-2,6-diaminopimeloyl-D-alanyl-D-alanine + UMP  (cytosol)
   Genes: ECP03023085_RS01815

27. UDP-N-acetylglucosamine-N-acetylmuramyl-(pentapeptide)pyrophosphoryl-undecaprenol N-acetylglucosamine transferase, EC 2.4.1.227
   UDP-N-acetyl-alpha-D-glucosamine(2-) + Undecaprenyl-diphospho-N-acetylmuramoyl-L-alanyl-D-glutamyl-meso-2,6-diaminopimeloyl-D-alanyl-D-alanine → proton + Undecaprenyl-diphospho-N-acetylmuramoyl-(N-acetylglucosamine)-L-ala-D-glu-meso-2,6-diaminopimeloyl-D-ala-D-ala + UDP  (cytosol)
   Genes: ECP03023085_RS01830

28. glutamine synthetase (uaagmda), EC 6.3.1.2
   ATP + Ammonium + Undecaprenyl-diphospho-N-acetylmuramoyl-(N-acetylglucosamine)-L-ala-D-glu-meso-2,6-diaminopimeloyl-D-ala-D-ala → ADP + proton + hydrogenphosphate + Undecaprenyl-diphospho-N-acetylmuramoyl-(N-acetylglucosamine)-L-alanyl-D-glutaminyl-meso-2,6-diaminopimeloyl-D-alanyl-D-alanine  (cytosol)
   Genes: ECP03023085_RS22910

29. Peptidoglycan subunit synthesis
   Peptidoglycan polymer (n-1 subunits) + proton + Undecaprenyl-diphospho-N-acetylmuramoyl-(N-acetylglucosamine)-L-ala-D-glu-meso-2,6-diaminopimeloyl-D-ala-D-ala → Peptidoglycan polymer (n subunits) + Carbon dioxide + Undecaprenyl diphosphate  (cytosol)
   Genes: ECP03023085_RS20375 or ECP03023085_RS02210

30. undecaprenyl-diphosphatase, EC 3.6.1.27
   Water + Undecaprenyl diphosphate → proton + hydrogenphosphate + Undecaprenyl phosphate  (cytosol)
   Genes: ECP03023085_RS18775

31. UDP-N-acetylglucosamine:undecaprenylphosphate N-acetylglucosamine -1-phosphate transferase, EC 2.7.8.33
   UDP-N-acetyl-alpha-D-glucosamine(2-) + Undecaprenyl phosphate → UMP + Undecaprenyl diphospho N-acetyl-glucosamine  (cytosol)
   Genes: ECP03023085_RS22630

32. phospho-N-acetylmuramoyl-pentapeptide-transferase (gamma-glutamate), EC 2.7.8.13
   UDP-N-acetylmuramoyl-L-alanyl-gamma-D-glutamyl-L-lysyl-D-alanyl-D-alanine + Undecaprenyl phosphate → Undecaprenyl-diphospho-N-acetylmuramoyl-L-alanyl-gamma-D-glutamyl-L-lysyl-D-alanyl-D-alanine + UMP  (cytosol)
   Genes: ECP03023085_RS01815

33. UDP-N-acetylglucosamine-N-acetylmuramyl-(pentapeptide)pyrophosphoryl-undecaprenol N-acetylglucosamine transferase, EC 2.4.1.227
   Undecaprenyl-diphospho-N-acetylmuramoyl-L-alanyl-gamma-D-glutamyl-L-lysyl-D-alanyl-D-alanine + UDP-N-acetyl-alpha-D-glucosamine(2-) → proton + Undecaprenyl-diphospho-N-acetylmuramoyl-(N-acetylglucosamine)-L-alanyl-gamma-D-glutamyl-L-lysyl-D-alanyl-D-alanine + UDP  (cytosol)
   Genes: ECP03023085_RS01830

34. glutamine synthetase (uaaGgla), EC 6.3.1.2
   ATP + Ammonium + Undecaprenyl-diphospho-N-acetylmuramoyl-(N-acetylglucosamine)-L-alanyl-gamma-D-glutamyl-L-lysyl-D-alanyl-D-alanine → ADP + proton + hydrogenphosphate + Undecaprenyl-diphospho-N-acetylmuramoyl-(N-acetylglucosamine)-L-alanyl-D-isoglutaminyl-L-lysyl-D-alanyl-D-alanine  (cytosol)
   Genes: ECP03023085_RS22910

35. Undecaprenyl diphosphate synthase, EC 2.5.1.31
   Farnesyl diphosphate + 8 Isopentenyl diphosphate → 8 Diphosphate + Undecaprenyl diphosphate  (cytosol)
   Genes: ECP03023085_RS02325

36. URFGTT, EC 2.1.1.-
   2-Octaprenyl-6-methoxy-1,4-benzoquinone + S-Adenosyl-L-methionine → 2-Octaprenyl-3-methyl-6-methoxy-1,4-benzoquinone + S-Adenosyl-L-homocysteine + proton  (cytosol)
   Genes: 1116157.3.3956_13.peg

Genes: ECP03023085_RS22630, ECP03023085_RS15005, ECP03023085_RS15000, 1116157.3.4434_5_4.peg, ECP03023085_RS22910, ECP03023085_RS24125, ECP03023085_RS07935, ECP03023085_RS18785, ECP03023085_RS01815, ECP03023085_RS20375, ECP03023085_RS02210, 1116157.3.3848_3.peg, ECP03023085_RS22660, ECP03023085_RS22665, ECP03023085_RS12840, ECP03023085_RS01805, ECP03023085_RS01830, ECP03023085_RS01820, ECP03023085_RS01835, ECP03023085_RS23500, ECP03023085_RS18775, ECP03023085_RS02325, 1116157.3.3956_13.peg